Cardiolipin Biosynthesis CL(18:3(6Z,9Z,12Z)/18:3(6Z,9Z,12Z)/20:3(5Z,8Z,11Z)/20:5(5Z,8Z,11Z,14Z,17Z)) (SMP0086412, PW087431)

Organism: Caenorhabditis elegans
Category: Metabolite Pathway / Metabolic

Summary:
Cardiolipin (CL) is an important component of the inner mitochondrial membrane where it constitutes about 20% of the total lipid composition. It is essential for the optimal function of numerous enzymes that are involved in mitochondrial energy metabolism (Wikipedia). Cardiolipin biosynthesis occurs mainly in the mitochondria, but there also exists an alternative synthesis route for CDP-diacylglycerol that takes place in the endoplasmic reticulum. This second route may supplement this pathway. All membrane-localized enzymes are coloured dark green in the image. First, dihydroxyacetone phosphate (or glycerone phosphate) from glycolysis is used by the cytosolic enzyme glycerol-3-phosphate dehydrogenase [NAD(+)] to synthesize sn-glycerol 3-phosphate. Second, the mitochondrial outer membrane enzyme glycerol-3-phosphate acyltransferase esterifies an acyl-group to the sn-1 position of sn-glycerol 3-phosphate to form 1-acyl-sn-glycerol 3-phosphate (lysophosphatidic acid or LPA). Third, the enzyme 1-acyl-sn-glycerol-3-phosphate acyltransferase converts LPA into phosphatidic acid (PA or 1,2-diacyl-sn-glycerol 3-phosphate) by esterifying an acyl-group to the sn-2 position of the glycerol backbone. PA is then transferred to the inner mitochondrial membrane to continue cardiolipin synthesis. Fourth, magnesium-dependent phosphatidate cytidylyltransferase catalyzes the conversion of PA into CDP-diacylglycerol. Fifth, CDP-diacylglycerol--glycerol-3-phosphate 3-phosphatidyltransferase synthesizes phosphatidylglycerophosphate (PGP). Sixth, phosphatidylglycerophosphatase and protein-tyrosine phosphatase dephosphorylates PGP to form phosphatidylglycerol (PG). Last, cardiolipin synthase catalyzes the synthesis of cardiolipin by transferring a phosphatidyl group from a second CDP-diacylglycerol to PG.

Reactions and transport:
1. NADH + Dihydroxyacetone phosphate + Hydrogen Ion => NAD + Glycerol 3-phosphate; catalysed by Glycerol-3-phosphate dehydrogenase [NAD(+)], cytoplasmic (gpdh-2)
2. gamma-Linolenoyl-CoA + Glycerol 3-phosphate => Coenzyme A + LPA(18:3(6Z,9Z,12Z)/0:0); catalysed by Probable glycerol-3-phosphate acyltransferase, mitochondrial (acl-6)
3. LPA(18:3(6Z,9Z,12Z)/0:0) + gamma-Linolenoyl-CoA => Coenzyme A + PA(18:3(6Z,9Z,12Z)/18:3(6Z,9Z,12Z)); catalysed by Putative 1-acyl-sn-glycerol-3-phosphate acyltransferase acl-1 (acl-1)
4. Transport: PA(18:3(6Z,9Z,12Z)/18:3(6Z,9Z,12Z)) [Mitochondrial Outer Membrane] => PA(18:3(6Z,9Z,12Z)/18:3(6Z,9Z,12Z)) [Mitochondrial Inner Membrane]
5. Cytidine triphosphate + PA(18:3(6Z,9Z,12Z)/18:3(6Z,9Z,12Z)) => CDP-DG(18:3(6Z,9Z,12Z)/18:3(6Z,9Z,12Z)) + Pyrophosphate; catalysed by Phosphatidate cytidylyltransferase (cdgs-1); EC 2.7.7.41
6. CDP-DG(18:3(6Z,9Z,12Z)/18:3(6Z,9Z,12Z)) + Glycerol 3-phosphate => Cytidine monophosphate + PGP(18:3(6Z,9Z,12Z)/18:3(6Z,9Z,12Z)); catalysed by CDP-diacylglycerol--glycerol-3-phosphate 3-phosphatidyltransferase (pgs-1); EC 2.7.8.5
7. Water + PGP(18:3(6Z,9Z,12Z)/18:3(6Z,9Z,12Z)) => PG(18:3(6Z,9Z,12Z)/18:3(6Z,9Z,12Z)) + Phosphate; catalysed by Uncharacterized protein (F13D11.3)
8. CDP-DG(20:3(5Z,8Z,11Z)/20:5(5Z,8Z,11Z,14Z,17Z)) + PG(18:3(6Z,9Z,12Z)/18:3(6Z,9Z,12Z)) => Cytidine monophosphate + CL(18:3(6Z,9Z,12Z)/18:3(6Z,9Z,12Z)/20:3(5Z,8Z,11Z)/20:5(5Z,8Z,11Z,14Z,17Z)); catalysed by Probable cardiolipin synthase (CMP-forming) (crls-1)

Linked pathways:
Glycolysis via Dihydroxyacetone phosphate

Proteins:
Probable glycerol-3-phosphate dehydrogenase 2 (gpdh-2, P34517); Probable cardiolipin synthase (CMP-forming) (crls-1, O01916); Uncharacterized protein (F13D11.3, Q19388); CDP-diacylglycerol--glycerol-3-phosphate 3-phosphatidyltransferase (pgs-1, Q9BL79); Phosphatidate cytidylyltransferase (cdgs-1, P53439); Putative 1-acyl-sn-glycerol-3-phosphate acyltransferase acl-1 (acl-1, Q93841); Probable glycerol-3-phosphate acyltransferase, mitochondrial (acl-6, Q22949)

Metabolites:
CDP-DG(18:3(6Z,9Z,12Z)/18:3(6Z,9Z,12Z)); CDP-DG(20:3(5Z,8Z,11Z)/20:5(5Z,8Z,11Z,14Z,17Z)); CL(18:3(6Z,9Z,12Z)/18:3(6Z,9Z,12Z)/20:3(5Z,8Z,11Z)/20:5(5Z,8Z,11Z,14Z,17Z)); Coenzyme A; Cytidine monophosphate; Cytidine triphosphate; Dihydroxyacetone phosphate; Glycerol 3-phosphate; Hydrogen Ion; LPA(18:3(6Z,9Z,12Z)/0:0); NAD; NADH; PA(18:3(6Z,9Z,12Z)/18:3(6Z,9Z,12Z)); PG(18:3(6Z,9Z,12Z)/18:3(6Z,9Z,12Z)); PGP(18:3(6Z,9Z,12Z)/18:3(6Z,9Z,12Z)); Phosphate; Pyrophosphate; Water; gamma-Linolenoyl-CoA

References:
PMID 22409430, PMID 28978773, PMID 26121959, PMID 7906398, PMID 9851916, PMID 24449268